One subsystem of Lactobacillus plantarum WCFS1 (zimmmermann-kogadeeva-group/GEMsembler), a genome-scale metabolic model of Lactiplantibacillus plantarum WCFS1: 66 reactions and 34 genes.

1. CDP-glycerol polyglycerophosphate glycerophosphotransferase
   N-Acetyl-beta-D-mannosaminyl-1,4-N-acetyl-D- glucosaminyldiphosphoundecaprenol + 45 CDPglycerol ⇌ 45 CMP + 45 H+ + Prenol-45n teichoic acid  (cytoplasm)
   Genes: (220668.9.peg.1670 and 220668.9.peg.223) or (220668.9.peg.223 and 220668.9.peg.224)

2. D-alanine-polyphosphoribitol ligase
   45 D-alanine + 45 ATP + Prenol-45n teichoic acid → 45 AMP + 45 H2O + 45 Diphosphate + Prenol-45n teichoic acid-alanine substituted  (cytoplasm)
   Genes: (220668.9.peg.1179 and 220668.9.peg.1703 and 220668.9.peg.1705 and 220668.9.peg.1706) or (220668.9.peg.1703 and 220668.9.peg.1704 and 220668.9.peg.1705 and 220668.9.peg.1706)

3. Teichoic acid D-alanine substituted export
   Peptidoglycan polymer (n-1 subunits) + Prenol-45n teichoic acid-alanine substituted ⇌ glycerol teichoic acid (n=45), linked, D-ala substituted + Undecaprenyl phosphate  (cytoplasm)
   Genes: 220668.9.peg.291 and 220668.9.peg.292

4. UDP-N-acetylglucosamine:undecaprenylphosphate N-acetylglucosamine -1-phosphate transferase, EC 2.7.8.33
   UDP-N-acetyl-alpha-D-glucosamine(2-) + Undecaprenyl phosphate → UMP + Undecaprenyl diphospho N-acetyl-glucosamine  (cytoplasm)
   Genes: 220668.9.peg.615

5. Minor teichoic acid synthesis (n=30)
   H2O + 30 UDP-N-acetyl-D-galactosamine(2-) + 30 UDPglucose ⇌ minor teichoic acid (acetylgalactosamine glucose phosphate, n=30) + 30 UDP + 30 UMP  (cytoplasm)

6. phospho-N-acetylmuramoyl-pentapeptide-transferase (gamma-glutamate), EC 2.7.8.13
   UDP-N-acetylmuramoyl-L-alanyl-gamma-D-glutamyl-L-lysyl-D-alanyl-D-alanine + Undecaprenyl phosphate → Undecaprenyl-diphospho-N-acetylmuramoyl-L-alanyl-gamma-D-glutamyl-L-lysyl-D-alanyl-D-alanine + UMP  (cytoplasm)
   Genes: 220668.9.peg.1858

7. UDP-N-acetylglucosamine-N-acetylmuramyl-(pentapeptide)pyrophosphoryl-undecaprenol N-acetylglucosamine transferase, EC 2.4.1.227
   Undecaprenyl-diphospho-N-acetylmuramoyl-L-alanyl-gamma-D-glutamyl-L-lysyl-D-alanyl-D-alanine + UDP-N-acetyl-alpha-D-glucosamine(2-) → H+ + Undecaprenyl-diphospho-N-acetylmuramoyl-(N-acetylglucosamine)-L-alanyl-gamma-D-glutamyl-L-lysyl-D-alanyl-D-alanine + UDP  (cytoplasm)
   Genes: 220668.9.peg.1856

8. glutamine synthetase (uaaGgla), EC 6.3.1.2
   ATP + Ammonium + Undecaprenyl-diphospho-N-acetylmuramoyl-(N-acetylglucosamine)-L-alanyl-gamma-D-glutamyl-L-lysyl-D-alanyl-D-alanine → ADP + H+ + phosphate + Undecaprenyl-diphospho-N-acetylmuramoyl-(N-acetylglucosamine)-L-alanyl-D-isoglutaminyl-L-lysyl-D-alanyl-D-alanine  (cytoplasm)
   Genes: 220668.9.peg.1332

9. phospho-N-acetylmuramoyl-pentapeptide-transferase (meso-2,6-diaminopimelate), EC 2.7.8.13
   Undecaprenyl phosphate + UDP-N-acetylmuramoyl-L-alanyl-D-glutamyl-meso-2,6-diaminopimeloyl-D-alanyl-D-alanine → Undecaprenyl-diphospho-N-acetylmuramoyl-L-alanyl-D-glutamyl-meso-2,6-diaminopimeloyl-D-alanyl-D-alanine + UMP  (cytoplasm)
   Genes: 220668.9.peg.1858

10. UDP-N-acetylglucosamine-N-acetylmuramyl-(pentapeptide)pyrophosphoryl-undecaprenol N-acetylglucosamine transferase, EC 2.4.1.227
   UDP-N-acetyl-alpha-D-glucosamine(2-) + Undecaprenyl-diphospho-N-acetylmuramoyl-L-alanyl-D-glutamyl-meso-2,6-diaminopimeloyl-D-alanyl-D-alanine → H+ + Undecaprenyl-diphospho-N-acetylmuramoyl-(N-acetylglucosamine)-L-ala-D-glu-meso-2,6-diaminopimeloyl-D-ala-D-ala + UDP  (cytoplasm)
   Genes: 220668.9.peg.1856

11. glutamine synthetase (uaagmda), EC 6.3.1.2
   ATP + Ammonium + Undecaprenyl-diphospho-N-acetylmuramoyl-(N-acetylglucosamine)-L-ala-D-glu-meso-2,6-diaminopimeloyl-D-ala-D-ala → ADP + H+ + phosphate + Undecaprenyl-diphospho-N-acetylmuramoyl-(N-acetylglucosamine)-L-alanyl-D-glutaminyl-meso-2,6-diaminopimeloyl-D-alanyl-D-alanine  (cytoplasm)
   Genes: 220668.9.peg.1332

12. Peptidoglycan subunit synthesis
   Peptidoglycan polymer (n-1 subunits) + H+ + Undecaprenyl-diphospho-N-acetylmuramoyl-(N-acetylglucosamine)-L-ala-D-glu-meso-2,6-diaminopimeloyl-D-ala-D-ala → Peptidoglycan polymer (n subunits) + CO2 + Undecaprenyl diphosphate  (cytoplasm)
   Genes: 220668.9.peg.1185 or 220668.9.peg.1477

13. undecaprenyl-diphosphatase, EC 3.6.1.27
   H2O + Undecaprenyl diphosphate → H+ + phosphate + Undecaprenyl phosphate  (cytoplasm)
   Genes: 220668.9.peg.2837

14. Teichoic acid glucose substituted export
   Peptidoglycan polymer (n-1 subunits) + Prenol-45n teichoic acid-glucose substituted ⇌ glycerol teichoic acid (n=45), linked, glucose substituted + Undecaprenyl phosphate  (cytoplasm)
   Genes: 220668.9.peg.291 and 220668.9.peg.292

15. Teichoic acid unsubstituted export
   Peptidoglycan polymer (n-1 subunits) + Prenol-45n teichoic acid ⇌ glycerol teichoic acid (n=45), linked, unsubstituted + Undecaprenyl phosphate  (cytoplasm)
   Genes: 220668.9.peg.291 and 220668.9.peg.292

16. Polyglycerol-phosphate alpha-glucosyltransferase
   Prenol-45n teichoic acid + 45 UDPglucose ⇌ 45 H+ + Prenol-45n teichoic acid-glucose substituted + 45 UDP  (cytoplasm)
   Genes: 220668.9.peg.1099 or (220668.9.peg.1105 and 220668.9.peg.1106) or 220668.9.peg.2104 or (220668.9.peg.2377 and 220668.9.peg.2378)

17. glucosamine-1-phosphate N-acetyltransferase, EC 2.3.1.157
   Acetyl-CoA + D-Glucosamine 1-phosphate → N-Acetyl-D-glucosamine 1-phosphate + CoA + H+  (cytoplasm)
   Genes: 220668.9.peg.385

18. glutamine synthetase (uaaAgld), EC 6.3.1.2
   ATP + Ammonium + Undecaprenyl-diphospho-N-acetylmuramoyl-(N-acetylglucosamine)-L-alanyl-D-glutamyl-L-lysyl-D-alanyl-D-alanine → ADP + H+ + phosphate + Undecaprenyl-diphospho-N-acetylmuramoyl-(N-acetylglucosamine)-L-alanyl-D-glutaminyl-L-lysyl-D-alanyl-D-alanine  (cytoplasm)
   Genes: 220668.9.peg.1332

19. Hexadecanoyl(palmitoyl)-glycerol-3-phosphate O-acyltransferase
   Glycerol 3-phosphate + fa6coa,Iso-C16:0 CoA Isohexadecanoyl-CoA ⇌ 1-hexadecanoyl-sn-glycerol 3-phosphate + CoA  (cytoplasm)
   Genes: 220668.9.peg.1376 and 220668.9.peg.1553

20. phosphoglucosamine mutase, EC 5.4.2.10
   D-Glucosamine 1-phosphate ⇌ D-Glucosamine 6-phosphate  (cytoplasm)
   Genes: 220668.9.peg.695

21. Stearoyl-glycerol-3-phosphate O-acyltransferase
   Glycerol 3-phosphate + Stearoyl-CoA (n-C18:0CoA) → 1-octadecanoyl-sn-glycerol 3-phosphate + CoA  (cytoplasm)
   Genes: 220668.9.peg.1376 and 220668.9.peg.1553

22. Tetradecanoyl-CoA(myristoyl)-glycerol-3-phosphate O-acyltransferase
   Glycerol 3-phosphate + Tetradecanoyl-CoA (n-C14:0CoA) ⇌ 1-tetradecanoyl-sn-glycerol 3-phosphate + CoA  (cytoplasm)
   Genes: 220668.9.peg.1376 and 220668.9.peg.1553

23. DTDP-4-Dehydrorhamnose 3, 5-Epimerase, EC 5.1.3.13
   dTDP-4-dehydro-6-deoxy-alpha-D-glucose(2-) → dTDP-4-dehydro-6-deoxy-L-mannose(2-)  (cytoplasm)
   Genes: 220668.9.peg.1006

24. myristoyl-lipoteichoic acid synthesis (n=24), linked, unsubstituted, EC 2.7.8.12
   24 CDPglycerol + Diglucosyl-1,2 dimyristoylglycerol ⇌ 24 CMP + 24 H+ + Myristoyllipoteichoic acid (n=24), linked, unsubstituted  (cytoplasm)
   Genes: 220668.9.peg.223

25. Myristoyl-lipoteichoic acid synthesis n=24 linked glucose substituted
   Myristoyllipoteichoic acid (n=24), linked, unsubstituted + 24 UDPglucose ⇌ 24 H+ + Myristoyllipoteichoic acid (n=24), linked, glucose substituted + 24 UDP  (cytoplasm)
   Genes: 220668.9.peg.1099 or (220668.9.peg.1105 and 220668.9.peg.1106) or 220668.9.peg.2104 or (220668.9.peg.2377 and 220668.9.peg.2378)

26. Myristoyl-lipoteichoic acid synthesis n=24 unlinked D-alanine substituted
   24 D-alanine + 24 ATP + Myristoyllipoteichoic acid (n=24), linked, unsubstituted → 24 AMP + 24 H2O + Myristoyllipoteichoic acid (n=24), linked, D-alanine substituted + 24 Diphosphate  (cytoplasm)
   Genes: 220668.9.peg.1703

27. myristoyl-lipoteichoic acid synthesis (n=24), linked, N-acetylglucosamine substituted, EC 2.7.8.-
   Myristoyllipoteichoic acid (n=24), linked, unsubstituted + 24 UDP-N-acetyl-alpha-D-glucosamine(2-) ⇌ 24 H+ + Myristoyllipoteichoic acid (n=24), linked, N-acetyl-D-glucosamine + 24 UDP  (cytoplasm)
   Genes: 220668.9.peg.615

28. palmitoyl-lipoteichoic acid synthesis (n=24), linked, unsubstituted, EC 2.7.8.12
   24 CDPglycerol + Diglucosyl-1,2 dipalmitoylglycerol ⇌ 24 CMP + 24 H+ + Palmitoyllipoteichoic acid (n=24), linked, unsubstituted  (cytoplasm)
   Genes: 220668.9.peg.223

29. Palmitoyl-lipoteichoic acid synthesis n=24 linked glucose substituted
   Palmitoyllipoteichoic acid (n=24), linked, unsubstituted + 24 UDPglucose ⇌ 24 H+ + Palmitoyllipoteichoic acid (n=24), linked, glucose substituted + 24 UDP  (cytoplasm)
   Genes: 220668.9.peg.1099 or (220668.9.peg.1105 and 220668.9.peg.1106) or 220668.9.peg.2104 or (220668.9.peg.2377 and 220668.9.peg.2378)

30. Palmitoyl-lipoteichoic acid synthesis n=24 unlinked D-alanine substituted
   24 D-alanine + 24 ATP + Palmitoyllipoteichoic acid (n=24), linked, unsubstituted → 24 AMP + 24 H2O + Palmitoyllipoteichoic acid (n=24), linked, D-alanine substituted + 24 Diphosphate  (cytoplasm)
   Genes: 220668.9.peg.1703

31. palmitoyl-lipoteichoic acid synthesis (n=24), linked, N-acetylglucosamine substituted, EC 2.7.8.-
   Palmitoyllipoteichoic acid (n=24), linked, unsubstituted + 24 UDP-N-acetyl-alpha-D-glucosamine(2-) ⇌ 24 H+ + Palmitoyllipoteichoic acid (n=24), linked, N-acetyl-D-glucosamine + 24 UDP  (cytoplasm)
   Genes: 220668.9.peg.615

32. stearoyl-lipoteichoic acid synthesis (n=24), linked, unsubstituted, EC 2.7.8.12
   24 CDPglycerol + Diglucosyl-1,2 distearoylglycerol ⇌ 24 CMP + 24 H+ + Stearoyllipoteichoic acid (n=24), linked, unsubstituted  (cytoplasm)
   Genes: 220668.9.peg.223

33. Stearoyl-lipoteichoic acsd synthesis n=24 linked glucose substituted
   Stearoyllipoteichoic acid (n=24), linked, unsubstituted + 24 UDPglucose ⇌ 24 H+ + Stearoyllipoteichoic acid (n=24), linked, glucose substituted + 24 UDP  (cytoplasm)
   Genes: 220668.9.peg.1099 or (220668.9.peg.1105 and 220668.9.peg.1106) or 220668.9.peg.2104 or (220668.9.peg.2377 and 220668.9.peg.2378)

34. Stearoyl-lipoteichoic acid synthesis n=24 unlinked D-alanine substituted
   24 D-alanine + 24 ATP + Stearoyllipoteichoic acid (n=24), linked, unsubstituted → 24 AMP + 24 H2O + 24 Diphosphate + Stearoyllipoteichoic acid (n=24), linked, D-alanine substituted  (cytoplasm)
   Genes: 220668.9.peg.1703

35. stearoyl-lipoteichoic acid synthesis (n=24), linked, N-acetylglucosamine substituted, EC 2.7.8.-
   Stearoyllipoteichoic acid (n=24), linked, unsubstituted + 24 UDP-N-acetyl-alpha-D-glucosamine(2-) ⇌ 24 H+ + Stearoyllipoteichoic acid (n=24), linked, N-acetyl-D-glucosamine + 24 UDP  (cytoplasm)
   Genes: 220668.9.peg.615

36. anteisopentadecanoyl-lipoteichoic acid synthesis (n=24), linked, unsubstituted, EC 2.7.8.12
   24 CDPglycerol + Diglucosyl-1,2 dianteisopentadecanoylglycerol ⇌ Anteisopentadecanoyllipoteichoic acid (n=24), linked, unsubstituted + 24 CMP + 24 H+  (cytoplasm)
   Genes: 220668.9.peg.223

37. Anteisopentadecanoyl-lipoteichoic acid synthesis n=24 linked glucose substituted
   Anteisopentadecanoyllipoteichoic acid (n=24), linked, unsubstituted + 24 UDPglucose ⇌ Anteisopentadecanoyllipoteichoic acid (n=24), linked, glucose substituted + 24 H+ + 24 UDP  (cytoplasm)
   Genes: 220668.9.peg.1099 or (220668.9.peg.1105 and 220668.9.peg.1106) or 220668.9.peg.2104 or (220668.9.peg.2377 and 220668.9.peg.2378)

38. Anteisopentadecanoyl-lipoteichoic acid synthesis n=24 unlinked D-alanine substituted
   Anteisopentadecanoyllipoteichoic acid (n=24), linked, unsubstituted + 24 D-alanine + 24 ATP → Anteisopentadecanoyllipoteichoic acid (n=24), linked, D-alanine substituted + 24 AMP + 24 H2O + 24 Diphosphate  (cytoplasm)
   Genes: 220668.9.peg.1703

39. anteisopentadecanoyl-lipoteichoic acid synthesis (n=24), linked, N-acetylglucosamine substituted, EC 2.7.8.-
   Anteisopentadecanoyllipoteichoic acid (n=24), linked, unsubstituted + 24 UDP-N-acetyl-alpha-D-glucosamine(2-) ⇌ Anteisopentadecanoyllipoteichoic acid (n=24), linked, N-acetyl-D-glucosamine + 24 H+ + 24 UDP  (cytoplasm)
   Genes: 220668.9.peg.615

40. anteisoheptadecanoyl-lipoteichoic acid synthesis (n=24), linked, unsubstituted, EC 2.7.8.12
   24 CDPglycerol + Diglucosyl-1,2 dianteisoheptadecanoylglycerol ⇌ Anteisoheptadecanoyllipoteichoic acid (n=24), linked, unsubstituted + 24 CMP + 24 H+  (cytoplasm)
   Genes: 220668.9.peg.223

41. Anteisoheptadecanoyl-lipoteichoic acid synthesis n=24 linked glucose substituted
   Anteisoheptadecanoyllipoteichoic acid (n=24), linked, unsubstituted + 24 UDPglucose ⇌ Anteisoheptadecanoyllipoteichoic acid (n=24), linked, glucose substituted + 24 H+ + 24 UDP  (cytoplasm)
   Genes: 220668.9.peg.1099 or (220668.9.peg.1105 and 220668.9.peg.1106) or 220668.9.peg.2104 or (220668.9.peg.2377 and 220668.9.peg.2378)

42. Anteisoheptadecanoyl-lipoteichoic acid synthesis n=24 unlinked D-alanine substituted
   Anteisoheptadecanoyllipoteichoic acid (n=24), linked, unsubstituted + 24 D-alanine + 24 ATP → Anteisoheptadecanoyllipoteichoic acid (n=24), linked, D-alanine substituted + 24 AMP + 24 H2O + 24 Diphosphate  (cytoplasm)
   Genes: 220668.9.peg.1703

43. anteisoheptadecanoyl-lipoteichoic acid synthesis (n=24), linked, N-acetylglucosamine substituted, EC 2.7.8.-
   Anteisoheptadecanoyllipoteichoic acid (n=24), linked, unsubstituted + 24 UDP-N-acetyl-alpha-D-glucosamine(2-) ⇌ Anteisoheptadecanoyllipoteichoic acid (n=24), linked, N-acetyl-D-glucosamine + 24 H+ + 24 UDP  (cytoplasm)
   Genes: 220668.9.peg.615

44. isotetradecanoyl-lipoteichoic acid synthesis (n=24), linked, unsubstituted, EC 2.7.8.12
   24 CDPglycerol + Diglucosyl-1,2 diisotetradecanoylglycerol ⇌ 24 CMP + 24 H+ + Isotetradecanoyllipoteichoic acid (n=24), linked, unsubstituted  (cytoplasm)
   Genes: 220668.9.peg.223

45. Isotetradecanoyl-lipoteichoic acid synthesis n=24 linked glucose substituted
   Isotetradecanoyllipoteichoic acid (n=24), linked, unsubstituted + 24 UDPglucose ⇌ 24 H+ + Isotetradecanoyllipoteichoic acid (n=24), linked, glucose substituted + 24 UDP  (cytoplasm)
   Genes: 220668.9.peg.1099 or (220668.9.peg.1105 and 220668.9.peg.1106) or 220668.9.peg.2104 or (220668.9.peg.2377 and 220668.9.peg.2378)

46. Isotetradecanoyl-lipoteichoic acid synthesis n=24 unlinked D-alanine substituted
   24 D-alanine + 24 ATP + Isotetradecanoyllipoteichoic acid (n=24), linked, unsubstituted → 24 AMP + 24 H2O + Isotetradecanoyllipoteichoic acid (n=24), linked, D-alanine substituted + 24 Diphosphate  (cytoplasm)
   Genes: 220668.9.peg.1703

47. isotetradecanoyl-lipoteichoic acid synthesis (n=24), linked, N-acetylglucosamine substituted, EC 2.7.8.-
   Isotetradecanoyllipoteichoic acid (n=24), linked, unsubstituted + 24 UDP-N-acetyl-alpha-D-glucosamine(2-) ⇌ 24 H+ + Isotetradecanoyllipoteichoic acid (n=24), linked, N-acetyl-D-glucosamine + 24 UDP  (cytoplasm)
   Genes: 220668.9.peg.615

48. isopentadecanoyl-lipoteichoic acid synthesis (n=24), linked, unsubstituted, EC 2.7.8.12
   24 CDPglycerol + Diglucosyl-1,2 diisopentadecanoylglycerol ⇌ 24 CMP + 24 H+ + Isopentadecanoyllipoteichoic acid (n=24), linked, unsubstituted  (cytoplasm)
   Genes: 220668.9.peg.223

49. Isopentadecanoyl-lipoteichoic acid synthesis n=24 linked glucose substituted
   Isopentadecanoyllipoteichoic acid (n=24), linked, unsubstituted + 24 UDPglucose ⇌ 24 H+ + Isopentadecanoyllipoteichoic acid (n=24), linked, glucose substituted + 24 UDP  (cytoplasm)
   Genes: 220668.9.peg.1099 or (220668.9.peg.1105 and 220668.9.peg.1106) or 220668.9.peg.2104 or (220668.9.peg.2377 and 220668.9.peg.2378)

50. Isopentadecanoyl-lipoteichoic acid synthesis n=24 unlinked D-alanine substituted
   24 D-alanine + 24 ATP + Isopentadecanoyllipoteichoic acid (n=24), linked, unsubstituted → 24 AMP + 24 H2O + Isopentadecanoyllipoteichoic acid (n=24), linked, D-alanine substituted + 24 Diphosphate  (cytoplasm)
   Genes: 220668.9.peg.1703

51. isopentadecanoyl-lipoteichoic acid synthesis (n=24), linked, N-acetylglucosamine substituted, EC 2.7.8.-
   Isopentadecanoyllipoteichoic acid (n=24), linked, unsubstituted + 24 UDP-N-acetyl-alpha-D-glucosamine(2-) ⇌ 24 H+ + Isopentadecanoyllipoteichoic acid (n=24), linked, N-acetyl-D-glucosamine + 24 UDP  (cytoplasm)
   Genes: 220668.9.peg.615

52. isohexadecanoyl-lipoteichoic acid synthesis (n=24), linked, unsubstituted, EC 2.7.8.12
   24 CDPglycerol + Diglucosyl-1,2 diisohexadecanoylglycerol ⇌ 24 CMP + 24 H+ + Isohexadecanoyllipoteichoic acid (n=24), linked, unsubstituted  (cytoplasm)
   Genes: 220668.9.peg.223

53. Isohexadecanoyl-lipoteichoic acid synthesis n=24 linked glucose substituted
   Isohexadecanoyllipoteichoic acid (n=24), linked, unsubstituted + 24 UDPglucose ⇌ 24 H+ + Isohexadecanoyllipoteichoic acid (n=24), linked, glucose substituted + 24 UDP  (cytoplasm)
   Genes: 220668.9.peg.1099 or (220668.9.peg.1105 and 220668.9.peg.1106) or 220668.9.peg.2104 or (220668.9.peg.2377 and 220668.9.peg.2378)

54. Isohexadecanoyl-lipoteichoic acid synthesis n=24 unlinked D-alanine substituted
   24 D-alanine + 24 ATP + Isohexadecanoyllipoteichoic acid (n=24), linked, unsubstituted → 24 AMP + 24 H2O + Isohexadecanoyllipoteichoic acid (n=24), linked, D-alanine substituted + 24 Diphosphate  (cytoplasm)
   Genes: 220668.9.peg.1703

55. isohexadecanoyl-lipoteichoic acid synthesis (n=24), linked, N-acetylglucosamine substituted, EC 2.7.8.-
   Isohexadecanoyllipoteichoic acid (n=24), linked, unsubstituted + 24 UDP-N-acetyl-alpha-D-glucosamine(2-) ⇌ 24 H+ + Isohexadecanoyllipoteichoic acid (n=24), linked, N-acetyl-D-glucosamine + 24 UDP  (cytoplasm)
   Genes: 220668.9.peg.615

56. isoheptadecanoyl-lipoteichoic acid synthesis (n=24), linked, unsubstituted, EC 2.7.8.12
   24 CDPglycerol + Diglucosyl-1,2 diisoheptadecanoylglycerol ⇌ 24 CMP + 24 H+ + Isoheptadecanoyllipoteichoic acid (n=24), linked, unsubstituted  (cytoplasm)
   Genes: 220668.9.peg.223

57. Isoheptadecanoyl-lipoteichoic acid synthesis n=24 linked glucose substituted
   Isoheptadecanoyllipoteichoic acid (n=24), linked, unsubstituted + 24 UDPglucose ⇌ 24 H+ + Isoheptadecanoyllipoteichoic acid (n=24), linked, glucose substituted + 24 UDP  (cytoplasm)
   Genes: 220668.9.peg.1099 or (220668.9.peg.1105 and 220668.9.peg.1106) or 220668.9.peg.2104 or (220668.9.peg.2377 and 220668.9.peg.2378)

58. Isoheptadecanoyl-lipoteichoic acid synthesis n=24 unlinked D-alanine substituted
   24 D-alanine + 24 ATP + Isoheptadecanoyllipoteichoic acid (n=24), linked, unsubstituted → 24 AMP + 24 H2O + Isoheptadecanoyllipoteichoic acid (n=24), linked, D-alanine substituted + 24 Diphosphate  (cytoplasm)
   Genes: 220668.9.peg.1703

59. isoheptadecanoyl-lipoteichoic acid synthesis (n=24), linked, N-acetylglucosamine substituted, EC 2.7.8.-
   Isoheptadecanoyllipoteichoic acid (n=24), linked, unsubstituted + 24 UDP-N-acetyl-alpha-D-glucosamine(2-) ⇌ 24 H+ + Isoheptadecanoyllipoteichoic acid (n=24), linked, N-acetyl-D-glucosamine + 24 UDP  (cytoplasm)
   Genes: 220668.9.peg.615

60. UDP-N-acetylenolpyruvoylglucosamine reductase, EC 1.1.1.158
   H+ + NADPH + UDP-N-acetyl-3-O-(1-carboxyvinyl)-D-glucosamine → NADP+ + UDP-N-acetylmuramate  (cytoplasm)
   Genes: 220668.9.peg.689

61. UDP-N-acetylmuramoyl-L-alanine synthetase, EC 6.3.2.8
   L-alanine + ATP + UDP-N-acetylmuramate → ADP + H+ + phosphate + UDP-N-acetylmuramoyl-L-alanine  (cytoplasm)
   Genes: 220668.9.peg.1225

62. UDP-N-acetylmuramoyl-L-alanyl-D-glutamate synthetase, EC 6.3.2.9
   ATP + D-Glutamate + UDP-N-acetylmuramoyl-L-alanine → ADP + H+ + phosphate + UDP-N-acetylmuramoyl-L-alanyl-D-glutamate  (cytoplasm)
   Genes: 220668.9.peg.1857

63. UDP-N-acetylmuramoyl-L-alanyl-D-glutamyl-meso-2,6-diaminopimelate synthetase, EC 6.3.2.13
   meso-2,6-Diaminoheptanedioate + ATP + UDP-N-acetylmuramoyl-L-alanyl-D-glutamate → ADP + H+ + phosphate + UDP-N-acetylmuramoyl-L-alanyl-D-gamma-glutamyl-meso-2,6-diaminopimelate  (cytoplasm)
   Genes: 220668.9.peg.831

64. UDP-N-acetylmuramoyl-L-alanyl-D-glutamyl-meso-2,6-diaminopimeloyl-D-alanyl-D-alanine synthetase, EC 6.3.2.15
   D-Alanyl-D-alanine + ATP + UDP-N-acetylmuramoyl-L-alanyl-D-gamma-glutamyl-meso-2,6-diaminopimelate → ADP + H+ + phosphate + UDP-N-acetylmuramoyl-L-alanyl-D-glutamyl-meso-2,6-diaminopimeloyl-D-alanyl-D-alanine  (cytoplasm)
   Genes: 220668.9.peg.427

65. Undecaprenyl diphosphate synthase, EC 2.5.1.31
   Farnesyl diphosphate + 8 Isopentenyl diphosphate → 8 Diphosphate + Undecaprenyl diphosphate  (cytoplasm)

66. URFGTT, EC 2.1.1.-
   2-Octaprenyl-6-methoxy-1,4-benzoquinone + S-Adenosyl-L-methionine → 2-Octaprenyl-3-methyl-6-methoxy-1,4-benzoquinone + S-Adenosyl-L-homocysteine + H+  (cytoplasm)
   Genes: 220668.9.peg.2859

Genes: 220668.9.peg.615, 220668.9.peg.1179, 220668.9.peg.1703, 220668.9.peg.1705, 220668.9.peg.1706, 220668.9.peg.1704, 220668.9.peg.1670, 220668.9.peg.223, 220668.9.peg.224, 220668.9.peg.385, 220668.9.peg.1332, 220668.9.peg.1376, 220668.9.peg.1553, 220668.9.peg.1858, 220668.9.peg.1185, 220668.9.peg.1477, 220668.9.peg.695, 220668.9.peg.1099, 220668.9.peg.1105, 220668.9.peg.1106, 220668.9.peg.2104, 220668.9.peg.2377, 220668.9.peg.2378, 220668.9.peg.1006, 220668.9.peg.291, 220668.9.peg.292, 220668.9.peg.831, 220668.9.peg.1856, 220668.9.peg.1857, 220668.9.peg.1225, 220668.9.peg.689, 220668.9.peg.2837, 220668.9.peg.427, 220668.9.peg.2859

Subsystem: Cell wall biosynthesis